One subsystem of Lachnospiraceae oral taxon 107 str F0167 (ModelSEED/AGORA2_models), a genome-scale metabolic model of an organism or community that the file does not name: 8 reactions and 12 genes.
The model file names no subsystems; reactions are grouped by the subsystem or pathway that their identifiers have in BiGG, VMH, KEGG or MetaCyc, so a group may be only a fragment of its pathway.

1. S-adenosylhomocysteine nucleosidase reversible, EC 3.2.2.9
   S-Adenosyl-L-homocysteine + H2O <=> Adenine + S-Ribosyl-L-homocysteine  (cytoplasm)
   Genes: HMPREF0491_RS07370 and HMPREF0491_RS07370
   MetaNetX MNXR579

2. L-methionine-S-oxide reductase, reversible, EC 1.8.4.13, 1.8.4.14
   L-Methionine Sulfoxide + Reduced thioredoxin <=> H2O + L-methionine + Oxidized thioredoxin  (cytoplasm)
   Genes: HMPREF0491_RS13285 or HMPREF0491_RS01505 or HMPREF0491_RS01465
   MetaNetX MNXR83306

3. 5-MethyltetrahydrofolateL-homocysteine S-methyltransferase, EC 2.1.1.13
   5-Methyltetrahydrofolate + L-homocysteine <=> H+ + L-methionine + 5,6,7,8-Tetrahydrofolate  (cytoplasm)
   Genes: HMPREF0491_RS04135 or HMPREF0491_RS04140 or HMPREF0491_RS04145
   MetaNetX MNXR3495

4. cysteine synthase (Thiosulfate), EC 2.5.1.47
   O-Acetyl-L-serine + Reduced thioredoxin + thiosulfate(2-) <=> Acetate + L-cysteine + H+ + Sulfite + Oxidized thioredoxin  (cytoplasm)
   Genes: HMPREF0491_RS03665
   MetaNetX MNXR82091

5. O-succinylhomoserine lyase reversible, EC 4.2.99.9
   L-cysteine + O-Succinyl-L-homoserine <=> L-cystathionine + H+ + Succinate  (cytoplasm)
   Genes: HMPREF0491_RS07970
   MetaNetX MNXR15065

6. Serine acetyltransferase (EC 2.3.1.30)
   Acetyl-CoA + L-serine => O-Acetyl-L-serine + CoA  (cytoplasm)
   Genes: HMPREF0491_RS05730
   MetaNetX MNXR4808

7. O-succinylhomoserine lyase (elimination)
   H2O + O-Succinyl-L-homoserine => 2-Oxobutanoate + H+ + Ammonium + Succinate  (cytoplasm)
   Genes: HMPREF0491_RS07970

8. L-Serine Ammonia-Lyase Ec:4.3.1.17
   L-serine => Ammonium + Pyruvate  (cytoplasm)
   Genes: HMPREF0491_RS13260 and HMPREF0491_RS13265
   MetaNetX MNXR84190

Subsystem: Methionine and cysteine metabolism